# Cardiolipin Biosynthesis CL(18:1(9Z)/18:1(11Z)/20:4(5Z,8Z,11Z,14Z)/20:4(8Z,11Z,14Z,17Z)) (SMP0084862, PW085880)

Organism: Caenorhabditis elegans
Category: Metabolite Pathway / Metabolic

## Summary
Cardiolipin (CL) is an important component of the inner mitochondrial membrane where it constitutes about 20% of the total lipid composition. It is essential for the optimal function of numerous enzymes that are involved in mitochondrial energy metabolism (Wikipedia). Cardiolipin biosynthesis occurs mainly in the mitochondria, but there also exists an alternative synthesis route for CDP-diacylglycerol that takes place in the endoplasmic reticulum. This second route may supplement this pathway. All membrane-localized enzymes are coloured dark green in the image. First, dihydroxyacetone phosphate (or glycerone phosphate) from glycolysis is used by the cytosolic enzyme glycerol-3-phosphate dehydrogenase [NAD(+)] to synthesize sn-glycerol 3-phosphate. Second, the mitochondrial outer membrane enzyme glycerol-3-phosphate acyltransferase esterifies an acyl-group to the sn-1 position of sn-glycerol 3-phosphate to form 1-acyl-sn-glycerol 3-phosphate (lysophosphatidic acid or LPA). Third, the enzyme 1-acyl-sn-glycerol-3-phosphate acyltransferase converts LPA into phosphatidic acid (PA or 1,2-diacyl-sn-glycerol 3-phosphate) by esterifying an acyl-group to the sn-2 position of the glycerol backbone. PA is then transferred to the inner mitochondrial membrane to continue cardiolipin synthesis. Fourth, magnesium-dependent phosphatidate cytidylyltransferase catalyzes the conversion of PA into CDP-diacylglycerol. Fifth, CDP-diacylglycerol--glycerol-3-phosphate 3-phosphatidyltransferase synthesizes phosphatidylglycerophosphate (PGP). Sixth, phosphatidylglycerophosphatase and protein-tyrosine phosphatase dephosphorylates PGP to form phosphatidylglycerol (PG). Last, cardiolipin synthase catalyzes the synthesis of cardiolipin by transferring a phosphatidyl group from a second CDP-diacylglycerol to PG.

## Reactions and transport
1. NADH + Dihydroxyacetone phosphate + Hydrogen Ion => NAD + Glycerol 3-phosphate; catalyst: Glycerol-3-phosphate dehydrogenase [NAD(+)], cytoplasmic (gpdh-2)
2. Oleoyl-CoA + Glycerol 3-phosphate => Coenzyme A + LPA(18:1(9Z)/0:0); catalyst: Probable glycerol-3-phosphate acyltransferase, mitochondrial (acl-6)
3. LPA(18:1(9Z)/0:0) + cis-Vaccenoyl-CoA => Coenzyme A + PA(18:1(9Z)/18:1(11Z)); catalyst: Putative 1-acyl-sn-glycerol-3-phosphate acyltransferase acl-1 (acl-1)
4. Transport: PA(18:1(9Z)/18:1(11Z)) [Mitochondrial Outer Membrane] => PA(18:1(9Z)/18:1(11Z)) [Mitochondrial Inner Membrane]
5. Cytidine triphosphate + PA(18:1(9Z)/18:1(11Z)) => CDP-DG(18:1(9Z)/18:1(11Z)) + Pyrophosphate; catalyst: Phosphatidate cytidylyltransferase (cdgs-1); EC 2.7.7.41
6. CDP-DG(18:1(9Z)/18:1(11Z)) + Glycerol 3-phosphate => Cytidine monophosphate + PGP(18:1(9Z)/18:1(11Z)); catalyst: CDP-diacylglycerol--glycerol-3-phosphate 3-phosphatidyltransferase (pgs-1); EC 2.7.8.5
7. Water + PGP(18:1(9Z)/18:1(11Z)) => PG(18:1(9Z)/18:1(11Z)) + Phosphate; catalyst: Uncharacterized protein (F13D11.3)
8. PG(18:1(9Z)/18:1(11Z)) + CDP-DG(20:4(5Z,8Z,11Z,14Z)/20:4(8Z,11Z,14Z,17Z)) => CL(18:1(9Z)/18:1(11Z)/20:4(5Z,8Z,11Z,14Z)/20:4(8Z,11Z,14Z,17Z)) + Cytidine monophosphate; catalyst: Probable cardiolipin synthase (CMP-forming) (crls-1)

## Linked pathways
Glycolysis via Dihydroxyacetone phosphate

## Proteins
Probable glycerol-3-phosphate dehydrogenase 2 (gpdh-2, P34517); Probable cardiolipin synthase (CMP-forming) (crls-1, O01916); Uncharacterized protein (F13D11.3, Q19388); CDP-diacylglycerol--glycerol-3-phosphate 3-phosphatidyltransferase (pgs-1, Q9BL79); Phosphatidate cytidylyltransferase (cdgs-1, P53439); Putative 1-acyl-sn-glycerol-3-phosphate acyltransferase acl-1 (acl-1, Q93841); Probable glycerol-3-phosphate acyltransferase, mitochondrial (acl-6, Q22949)

## Metabolites
CDP-DG(18:1(9Z)/18:1(11Z)); CDP-DG(20:4(5Z,8Z,11Z,14Z)/20:4(8Z,11Z,14Z,17Z)); CL(18:1(9Z)/18:1(11Z)/20:4(5Z,8Z,11Z,14Z)/20:4(8Z,11Z,14Z,17Z)); Coenzyme A; Cytidine monophosphate; Cytidine triphosphate; Dihydroxyacetone phosphate; Glycerol 3-phosphate; Hydrogen Ion; LPA(18:1(9Z)/0:0); NAD; NADH; Oleoyl-CoA; PA(18:1(9Z)/18:1(11Z)); PG(18:1(9Z)/18:1(11Z)); PGP(18:1(9Z)/18:1(11Z)); Phosphate; Pyrophosphate; Water; cis-Vaccenoyl-CoA

## References
PMID 22409430, PMID 28978773, PMID 26121959, PMID 7906398, PMID 9851916, PMID 24449268